cis-vaccenate biosynthesis in an organism or community that the file does not name
Subsystem of Rectum.out.p_ctg.gfa.seq.fa.len.circular.fa.160 (ParkinsonLab/ChickenGIT_modeling), a genome-scale metabolic model of an organism or community that the file does not name. It holds 40 reactions and 5 genes.

1. Dodecanoyl-[acyl-carrier protein]:malonyl-CoA C-acyltransferase(decarboxylating, oxoacyl- and enoyl-reducing), EC 2.3.1.85, 2.3.1.86
   H+ + NADH + (2E)-Dodecenoyl-[acp] => NAD + Dodecanoyl-ACP  (cytosol)
   Genes: Rectum_out_p_ctg_gfa_seq_fa_len_circular_249473_250849 or Rectum_out_p_ctg_gfa_seq_fa_len_circular_905913_905146 or Rectum_out_p_ctg_gfa_seq_fa_len_circular_911723_911067

2. dodecanoyl-[acyl-carrier-protein]:malonyl-[acyl-carrier-protein] C-acyltransferase (decarboxylating), EC 2.3.1.179, 2.3.1.41
   H+ + Dodecanoyl-ACP + Malonyl-acyl-carrierprotein- => CO2 + 3-oxotetradecanoyl-acp + ACP  (cytosol)
   Genes: Rectum_out_p_ctg_gfa_seq_fa_len_circular_249473_250849 or Rectum_out_p_ctg_gfa_seq_fa_len_circular_911040_909823 or Rectum_out_p_ctg_gfa_seq_fa_len_circular_911723_911067

3. Dodecanoyl-[acyl-carrier-protein] hydrolase, EC 3.1.2.21
   H2O + Dodecanoyl-ACP => H+ + ACP + ddca  (cytosol)
   Genes: Rectum_out_p_ctg_gfa_seq_fa_len_circular_150134_152248

4. (3R)-3-Hydroxybutanoyl-[acyl-carrier-protein] hydro-lyase, EC 4.2.1.59, 4.2.1.58, 4.2.1.60, 4.2.1.61
   (R)-3-Hydroxybutanoyl-[acyl-carrier protein] => H2O + But-2-enoyl-[acyl-carrier protein]  (cytosol)

5. Butyryl-[acyl-carrier protein]:malonyl-CoA C-acyltransferase(decarboxylating, oxoacyl- and enoyl-reducing), EC 2.3.1.85, 2.3.1.86
   H+ + NADH + But-2-enoyl-[acyl-carrier protein] => NAD + Butyryl-ACP  (cytosol)
   Genes: Rectum_out_p_ctg_gfa_seq_fa_len_circular_249473_250849 or Rectum_out_p_ctg_gfa_seq_fa_len_circular_905913_905146 or Rectum_out_p_ctg_gfa_seq_fa_len_circular_911723_911067

6. butyryl-[acyl-carrier protein]:malonyl-[acyl-carrier-protein] C-acyltransferase (decarboxylating), EC 2.3.1.179, 2.3.1.41
   H+ + Butyryl-ACP + Malonyl-acyl-carrierprotein- => CO2 + 3-Oxohexanoyl-[acp] + ACP  (cytosol)
   Genes: Rectum_out_p_ctg_gfa_seq_fa_len_circular_249473_250849 or Rectum_out_p_ctg_gfa_seq_fa_len_circular_911040_909823 or Rectum_out_p_ctg_gfa_seq_fa_len_circular_911723_911067

7. 3-hydroxyacyl-[acyl-carrier-protein] dehydratase (n-C4:0), EC 4.2.1.59, 4.2.1.58, 4.2.1.60, 4.2.1.61
   (R)-3-Hydroxyacyl-[acyl-carrier protein] <=> H2O + But-2-enoyl-[acyl-carrier protein]  (cytosol)

8. (3R)-3-Hydroxybutanoyl-[acyl-carrier-protein] hydro-lyase, EC 2.3.1.85, 2.3.1.86
   D-3-Hydroxyhexanoyl-[acp] <=> H2O + (2E)-Hexenoyl-[acp]  (cytosol)
   Genes: Rectum_out_p_ctg_gfa_seq_fa_len_circular_249473_250849 or Rectum_out_p_ctg_gfa_seq_fa_len_circular_911723_911067

9. Hexanoyl-[acyl-carrier protein]:malonyl-CoA C-acyltransferase(decarboxylating, oxoacyl- and enoyl-reducing), EC 2.3.1.85, 2.3.1.86
   H+ + NADH + (2E)-Hexenoyl-[acp] => NAD + Hexanoyl-ACP  (cytosol)
   Genes: Rectum_out_p_ctg_gfa_seq_fa_len_circular_249473_250849 or Rectum_out_p_ctg_gfa_seq_fa_len_circular_905913_905146 or Rectum_out_p_ctg_gfa_seq_fa_len_circular_911723_911067

10. hexanoyl-[acyl-carrier protein]:malonyl-[acyl-carrier-protein] C-acyltransferase (decarboxylating), EC 2.3.1.179, 2.3.1.41
   H+ + Hexanoyl-ACP + Malonyl-acyl-carrierprotein- => CO2 + 3-oxooctanoyl-acp + ACP  (cytosol)
   Genes: Rectum_out_p_ctg_gfa_seq_fa_len_circular_249473_250849 or Rectum_out_p_ctg_gfa_seq_fa_len_circular_911040_909823 or Rectum_out_p_ctg_gfa_seq_fa_len_circular_911723_911067

11. (3R)-3-Hydroxypalmitoyl-[acyl-carrier-protein] hydro-lyase, EC 2.3.1.85, 2.3.1.86
   R-3-hydroxypalmitoyl-acyl-carrierprotein- <=> H2O + (2E)-Hexadecenoyl-[acp]  (cytosol)
   Genes: Rectum_out_p_ctg_gfa_seq_fa_len_circular_249473_250849 or Rectum_out_p_ctg_gfa_seq_fa_len_circular_911723_911067

12. Hexadecanoyl-[acyl-carrier protein]:malonyl-CoA C-acyltransferase(decarboxylating, oxoacyl- and enoyl-reducing), EC 2.3.1.85, 2.3.1.86
   H+ + NADH + (2E)-Hexadecenoyl-[acp] => NAD + hexadecanoyl-acp  (cytosol)
   Genes: Rectum_out_p_ctg_gfa_seq_fa_len_circular_249473_250849 or Rectum_out_p_ctg_gfa_seq_fa_len_circular_905913_905146 or Rectum_out_p_ctg_gfa_seq_fa_len_circular_911723_911067

13. trans hexadecenoyl-[acp] reductase, EC 1.3.1.9
   H+ + NADH + (2E)-Hexadecenoyl-[acp] => NAD + Palmitoyl-ACP  (cytosol)
   Genes: Rectum_out_p_ctg_gfa_seq_fa_len_circular_905913_905146

14. (3R)-3-Hydroxybutanoyl-[acyl-carrier-protein] hydro-lyase, EC 2.3.1.85, 2.3.1.86
   (R)-3-Hydroxydecanoyl-[acyl-carrier protein] <=> H2O + (2E)-Decenoyl-[acp]  (cytosol)
   Genes: Rectum_out_p_ctg_gfa_seq_fa_len_circular_249473_250849 or Rectum_out_p_ctg_gfa_seq_fa_len_circular_911723_911067

15. Decanoyl-[acyl-carrier protein]:malonyl-CoA C-acyltransferase(decarboxylating, oxoacyl- and enoyl-reducing), EC 2.3.1.85, 2.3.1.86
   H+ + NADH + (2E)-Decenoyl-[acp] => NAD + Decanoyl-ACP  (cytosol)
   Genes: Rectum_out_p_ctg_gfa_seq_fa_len_circular_249473_250849 or Rectum_out_p_ctg_gfa_seq_fa_len_circular_905913_905146 or Rectum_out_p_ctg_gfa_seq_fa_len_circular_911723_911067

16. Decanoyl-[acyl-carrier protein]:malonyl-[acyl-carrier-protein] C-acyltransferase (decarboxylating), EC 2.3.1.179, 2.3.1.41
   H+ + Decanoyl-ACP + Malonyl-acyl-carrierprotein- => CO2 + 3-oxododecanoyl-acp + ACP  (cytosol)
   Genes: Rectum_out_p_ctg_gfa_seq_fa_len_circular_249473_250849 or Rectum_out_p_ctg_gfa_seq_fa_len_circular_911040_909823 or Rectum_out_p_ctg_gfa_seq_fa_len_circular_911723_911067

17. fatty-acyl-ACP hydrolase, EC 3.1.2.14
   H2O + Decanoyl-ACP => H+ + ACP + Decanoate  (cytosol)

18. (3R)-3-Hydroxybutanoyl-[acyl-carrier-protein] hydro-lyase, EC 2.3.1.85, 2.3.1.86
   (R)-3-Hydroxyoctanoyl-[acyl-carrier protein] => H2O + (2E)-Octenoyl-[acp]  (cytosol)
   Genes: Rectum_out_p_ctg_gfa_seq_fa_len_circular_249473_250849 or Rectum_out_p_ctg_gfa_seq_fa_len_circular_911723_911067

19. Octanoyl-[acyl-carrier protein]:malonyl-CoA C-acyltransferase(decarboxylating, oxoacyl- and enoyl-reducing), EC 2.3.1.85, 2.3.1.86
   H+ + NADH + (2E)-Octenoyl-[acp] => NAD + Octanoyl-ACP  (cytosol)
   Genes: Rectum_out_p_ctg_gfa_seq_fa_len_circular_249473_250849 or Rectum_out_p_ctg_gfa_seq_fa_len_circular_905913_905146 or Rectum_out_p_ctg_gfa_seq_fa_len_circular_911723_911067

20. Octanoyl-[acyl-carrier protein]:malonyl-[acyl-carrier-protein] C-acyltransferase (decarboxylating), EC 2.3.1.179, 2.3.1.41
   H+ + Octanoyl-ACP + Malonyl-acyl-carrierprotein- => CO2 + 3-oxodecanoyl-acp + ACP  (cytosol)
   Genes: Rectum_out_p_ctg_gfa_seq_fa_len_circular_249473_250849 or Rectum_out_p_ctg_gfa_seq_fa_len_circular_911040_909823 or Rectum_out_p_ctg_gfa_seq_fa_len_circular_911723_911067

21. fatty-acyl-ACP hydrolase, EC 3.1.2.14
   H2O + Octanoyl-ACP => H+ + ACP + octanoate  (cytosol)

22. (3R)-3-Hydroxypalmitoyl-[acyl-carrier-protein] hydro-lyase, EC 2.3.1.85, 2.3.1.86
   HMA <=> H2O + (2E)-Tetradecenoyl-[acp]  (cytosol)
   Genes: Rectum_out_p_ctg_gfa_seq_fa_len_circular_249473_250849 or Rectum_out_p_ctg_gfa_seq_fa_len_circular_911723_911067

23. Tetradecanoyl-[acyl-carrier protein]:malonyl-CoA C-acyltransferase(decarboxylating, oxoacyl- and enoyl-reducing), EC 2.3.1.85, 2.3.1.86
   H+ + NADH + (2E)-Tetradecenoyl-[acp] => NAD + Myristoyl-ACP  (cytosol)
   Genes: Rectum_out_p_ctg_gfa_seq_fa_len_circular_249473_250849 or Rectum_out_p_ctg_gfa_seq_fa_len_circular_905913_905146 or Rectum_out_p_ctg_gfa_seq_fa_len_circular_911723_911067

24. Tetradecanoyl-[acyl-carrier protein]:malonyl-[acyl-carrier-protein] C-acyltransferase (decarboxylating), EC 2.3.1.179, 2.3.1.41
   H+ + Myristoyl-ACP + Malonyl-acyl-carrierprotein- => CO2 + 3-oxohexadecanoyl-acp + ACP  (cytosol)
   Genes: Rectum_out_p_ctg_gfa_seq_fa_len_circular_249473_250849 or Rectum_out_p_ctg_gfa_seq_fa_len_circular_911040_909823 or Rectum_out_p_ctg_gfa_seq_fa_len_circular_911723_911067

25. fatty-acyl-ACP hydrolase, EC 3.1.2.14
   H2O + Myristoyl-ACP => H+ + ACP + Myristic acid  (cytosol)

26. Acyl-[acyl-carrier-protein]:malonyl-[acyl-carrier-protein] C-acyltransferase (decarboxylating), EC 2.3.1.179, 2.3.1.41
   H+ + Malonyl-acyl-carrierprotein- + Acetyl-ACP => CO2 + Acetoacetyl-ACP + ACP  (cytosol)
   Genes: Rectum_out_p_ctg_gfa_seq_fa_len_circular_249473_250849 or Rectum_out_p_ctg_gfa_seq_fa_len_circular_911040_909823 or Rectum_out_p_ctg_gfa_seq_fa_len_circular_911723_911067

27. acyl-[acyl-carrier-protein]:NAD+ oxidoreductase, EC 1.3.1.9
   H+ + NADH + trans-2,3-Dehydroacyl-[acyl-carrier protein] => NAD + Acyl-[acyl-carrier protein]  (cytosol)
   Genes: Rectum_out_p_ctg_gfa_seq_fa_len_circular_905913_905146

28. (3R)-3-Hydroxypalmitoyl-[acyl-carrier protein] hydro-lyase, EC 4.2.1.59, 4.2.1.58, 4.2.1.60, 4.2.1.61
   R-3-hydroxypalmitoyl-acyl-carrierprotein- <=> H2O + 2-Hexadecenoyl-[acyl-carrier protein]  (cytosol)

29. rxn07579, EC 1.3.1.9
   H+ + NADH + (2E)-Octadecenoyl-[acp] => NAD + Stearoyl-[acyl-carrier protein]  (cytosol)
   Genes: Rectum_out_p_ctg_gfa_seq_fa_len_circular_905913_905146

30. RXN-9548, EC 3.1.2.14
   H2O + Stearoyl-[acyl-carrier protein] => H+ + ACP + ocdca  (cytosol)

31. 3-hydroxyacyl-[acyl-carrier-protein] dehydratase (n-C12:1), EC 4.2.1.59, 4.2.1.58, 4.2.1.60, 4.2.1.61
   (R)-3-hydroxy-cis-dodec-5-enoyl-[acyl-carrier protein] => H2O + trans-3-cis-5-dodecenoyl-[acyl-carrier protein]  (cytosol)

32. enoyl-[acyl-carrier-protein] reductase (NADH) (n-C12:1), EC 1.3.1.9
   H+ + NADH + trans-3-cis-5-dodecenoyl-[acyl-carrier protein] <=> NAD + cis-dodec-5-enoyl-[acyl-carrier protein]  (cytosol)
   Genes: Rectum_out_p_ctg_gfa_seq_fa_len_circular_905913_905146

33. 3-hydroxyacyl-[acyl-carrier-protein] dehydratase (n-C14:1), EC 4.2.1.59, 4.2.1.58, 4.2.1.60, 4.2.1.61
   (R)-3-hydroxy-cis-myristol-7-eoyl-[acyl-carrier protein] => H2O + trans-3-cis-7-myristoleoyl-[acyl-carrier protein]  (cytosol)

34. enoyl-[acyl-carrier-protein] reductase (NADH) (n-C14:1), EC 1.3.1.9
   H+ + NADH + trans-3-cis-7-myristoleoyl-[acyl-carrier protein] <=> NAD + Tetradecenoyl-ACP  (cytosol)
   Genes: Rectum_out_p_ctg_gfa_seq_fa_len_circular_905913_905146

35. 3-hydroxyacyl-[acyl-carrier-protein] dehydratase (n-C16:1), EC 4.2.1.59, 4.2.1.58, 4.2.1.60, 4.2.1.61
   (R)-3-hydroxy-cis-palm-9-eoyl-[acyl-carrier protein] => H2O + trans-3-cis-9-palmitoleoyl-[acyl-carrier protein]  (cytosol)

36. enoyl-[acyl-carrier-protein] reductase (NADH) (n-C16:1), EC 1.3.1.9
   H+ + NADH + trans-3-cis-9-palmitoleoyl-[acyl-carrier protein] <=> NAD + Hexadecenoyl-ACP  (cytosol)
   Genes: Rectum_out_p_ctg_gfa_seq_fa_len_circular_905913_905146

37. 3-hydroxyacyl-[acyl-carrier-protein] dehydratase (n-C18:0), EC 4.2.1.59, 4.2.1.58, 4.2.1.60, 4.2.1.61
   R-3-Hydroxyoctadecanoyl-acyl-carrierprotein- => H2O + trans-octadec-2-enoyl-[acyl-carrier protein]  (cytosol)

38. 3-hydroxyacyl-[acyl-carrier-protein] dehydratase (n-C18:1), EC 4.2.1.59, 4.2.1.58, 4.2.1.60, 4.2.1.61
   (R)-3-hydroxy-cis-vacc-11-enoyl-[acyl-carrier protein] => H2O + trans-3-cis-11-vacceoyl-[acyl-carrier protein]  (cytosol)

39. enoyl-[acyl-carrier-protein] reductase (NADH) (n-C18:1), EC 1.3.1.9
   H+ + NADH + trans-3-cis-11-vacceoyl-[acyl-carrier protein] <=> NAD + Octadecenoyl-ACP  (cytosol)
   Genes: Rectum_out_p_ctg_gfa_seq_fa_len_circular_905913_905146

40. fatty-acyl-ACP hydrolase, EC 3.1.2.14
   H2O + Octadecanoyl-ACP => H+ + ACP + ocdca  (cytosol)